AGORA2 Roseburia intestinalis XB6B4: genome-scale metabolic model of Roseburia intestinalis XB6B4 (version 2.01)
AGORA2 reconstructs the metabolism of human-associated microbes: drafts from KBase/ModelSEED refined with the DEMETER pipeline (Heinken et al. 2023, PMID 36658342).

The model has 2062 reactions, 1739 metabolites and 762 genes. Metabolites by compartment: cytosol 1256, extracellular space 483.

Subsystems (reactions, genes):
- Exchange/demand reaction: 501, 98
- Transport, extracellular: 481, 116
- Drug metabolism: 175, 6
- Glycerophospholipid metabolism: 154, 24
- Fatty acid synthesis: 105, 7
- Cell wall biosynthesis: 55, 27
- Nucleotide interconversion: 48, 30
- Vitamin B12 metabolism: 30, 17
- Starch and sucrose metabolism: 27, 31
- Valine, leucine, and isoleucine metabolism: 26, 19
- Glycolysis/gluconeogenesis: 25, 32
- Pyrimidine synthesis: 21, 15
- Ubiquinone and other terpenoid-quinone biosynthesis: 18, 1
- Peptide metabolism: 18, 2
- Methionine and cysteine metabolism: 17, 16
- Arginine and proline metabolism: 16, 17
- Aminosugar metabolism: 16, 21
- Pentose phosphate pathway: 16, 16
- Plant polysaccharide degradation: 15, 11
- Pyruvate metabolism: 14, 18
- NAD metabolism: 14, 11
- Pentose and glucuronate interconversions: 13, 10
- Terpenoid backbone biosynthesis: 13, 7
- Pyrimidine catabolism: 13, 10
- Thiamine metabolism: 12, 14
- Folate metabolism: 12, 10
- Fructose and mannose metabolism: 12, 14
- CoA synthesis: 11, 8
- Purine synthesis: 11, 10
- Vitamin B2 metabolism: 11, 11
- Glycine, serine, alanine, and threonine metabolism: 11, 10
- Histidine metabolism: 11, 10
- Phenylalanine metabolism: 11, 17
- Tryptophan metabolism: 9, 12
- Alanine and aspartate metabolism: 9, 11
- Purine catabolism: 8, 4
- Lysine metabolism: 7, 11
- Urea cycle: 7, 7
- Heme synthesis: 7, 1
- Butanoate metabolism: 6, 2
- Biotin metabolism: 5, 4
- Citric acid cycle: 5, 5
- Galactose metabolism: 5, 17
- Propanoate metabolism: 4, 3
- Tyrosine metabolism: 4, 7
- Glutathione metabolism: 4, 2
- Bile acid metabolism: 4, 2
- Glutamate metabolism: 4, 8
- Unassigned: 4, 5
- Vitamin B6 metabolism: 3, 5
- Fatty acid oxidation: 3, 3
- Reactions with no subsystem: 3, 10
- Cholesterol metabolism: 3, 2
- Glyoxylate and dicarboxylate metabolism: 3, 7
- Inositol phosphate metabolism: 3, 1
- Nucleotide sugar metabolism: 2, 4
- Lipopolysaccharide biosynthesis: 2, 3
- tRNA Charging: 2, 1
- Sulfur metabolism: 2, 3
- Beta-alanine metabolism: 1, 1
- Benzoate degradation: 1, 1
- Heparan sulfate degradation: 1, 5
- Miscellaneous: 1, 0
- Squalene and cholesterol synthesis: 1, 1
- Oxidative phosphorylation: 1, 1
- Others: 1, 1
- Selenoamino acid metabolism: 1, 1
- ROS detoxification: 1, 2
- Zeatin biosynthesis: 1, 1
- Nucleotide salvage pathway: 1, 1